Galactose metabolism in Homo sapiens
Subsystem of Naive_SpecificModel_matlab (HelikarLab/COMO), a genome-scale metabolic model of Homo sapiens. It holds 5 reactions and 4 genes.

reaction | equation | compartment | EC | gene rule | PMID
FBA5: D-Tagatose 1-phosphate D-glyceraldehyde-3-phosphate-lyase | D-Tagatose 1-Phosphate ⇌ Dihydroxyacetone Phosphate + D-Glyceraldehyde | cytoplasm | 4.1.2.13 | ALDOB | -
HMR_8762: Fructose-Bisphosphate Aldolase | D-Tagatofuranose 6-Phosphate ⇌ Dihydroxyacetone Phosphate + D-Glyceraldehyde | cytoplasm | 4.1.2.13 | ALDOC or ALDOB or ALDOA | -
GALT: Galactose 1 phosphate uridylyltransferase | (2R,3R,4S,5R,6R)-3,4,5-Trihydroxy-6-(Hydroxymethyl)Oxan-2-Yl Phosphate + Proton + Uridine-5'-TrIphosphate ⇌ Diphosphate + Uridine-5'-Diphosphate-D-Galactose | cytoplasm | 2.7.7.12 | GALT | -
UGLT: UDPglucose--hexose-1-phosphate uridylyltransferase | (2R,3R,4S,5R,6R)-3,4,5-Trihydroxy-6-(Hydroxymethyl)Oxan-2-Yl Phosphate + Uridine-5'-Diphosphate-Glucose ⇌ D-Glucose 1-Phosphate + Uridine-5'-Diphosphate-D-Galactose | cytoplasm | 2.7.7.12 | GALT | -
HMR_4831: Lactose: (Acceptor) 3-Oxidoreductase | Lactose + Nicotinamide Adenine Dinucleotide ⇌ 3-Ketolactose + Proton + Nicotinamide Adenine Dinucleotide - Reduced | extracellular | 1.1.99.13 | - | -